Glycerophospholipid Metabolism in an organism or community that the file does not name (part 2 of 2)
Subsystem of 164 (SBRG/bigg_models), a genome-scale metabolic model of an organism or community that the file does not name. It holds 245 reactions and 23 genes.

124. 2-acyl-glycerophospho-ethanolamine acyltransferase (n-C18:1)
   ATP + octadecenoate (n-C18:1) + 2-Acyl-sn-glycero-3-phosphoethanolamine (n-C18:1) => AMP + Diphosphate + phosphatidylethanolamine (dioctadec-11-enoyl, n-C18:1)  (cytosol)
   Genes: SFxv_3121

125. 2-acyl-glycerophospho-glycerol acyltransferase (n-C18:1)
   ATP + octadecenoate (n-C18:1) + 2-Acyl-sn-glycero-3-phosphoglycerol (n-C18:1) => Diphosphate + AMP + Phosphatidylglycerol (dioctadec-11-enoyl, n-C18:1)  (cytosol)
   Genes: SFxv_3121

126. Glycerophosphodiester phosphodiesterase (Glycerophosphocholine), EC 3.1.4.2, 3.1.4.46
   sn-Glycero-3-phosphocholine + H2O => H+ + Glycerol 3-phosphate + Choline  (cytosol)
   Genes: SFxv_3783

127. Glycerophosphodiester phosphodiesterase (Glycerophosphocholine), EC 3.1.4.2, 3.1.4.46
   sn-Glycero-3-phosphocholine + H2O => H+ + Glycerol 3-phosphate + Choline  (periplasm)
   Genes: SFxv_2562

128. Glycerophosphodiester phosphodiesterase (Glycerophosphoserine), EC 3.1.4.46
   Glycerophosphoserine + H2O => H+ + Glycerol 3-phosphate + L-Serine  (cytosol)
   Genes: SFxv_3783

129. Glycerophosphodiester phosphodiesterase (Glycerophosphoserine), EC 3.1.4.46
   Glycerophosphoserine + H2O => H+ + Glycerol 3-phosphate + L-Serine  (periplasm)
   Genes: SFxv_2562

130. Glycerophosphodiester phosphodiesterase (Glycerophosphoinositol), EC 3.1.4.44
   H2O + sn-Glycero-3-phospho-1-inositol => H+ + myo-Inositol + Glycerol 3-phosphate  (cytosol)
   Genes: SFxv_3783

131. Glycerophosphodiester phosphodiesterase (Glycerophosphoinositol), EC 3.1.4.44
   H2O + sn-Glycero-3-phospho-1-inositol => H+ + Glycerol 3-phosphate + myo-Inositol  (periplasm)
   Genes: SFxv_2562

132. Lysophospholipase L2 (2-acylglycerophosphotidate, n-C12:0), EC 3.1.1.5
   2-dodecanoyl-sn-glycerol 3-phosphate + H2O => 2 H+ + Dodecanoate (n-C12:0) + Glycerol 3-phosphate  (cytosol)
   Genes: SFxv_4254

133. Lysophospholipase L2 (2-acylglycerophosphotidate, n-C14:0), EC 3.1.1.5
   2-tetradecanoyl-sn-glycerol 3-phosphate + H2O => 2 H+ + Glycerol 3-phosphate + tetradecanoate (n-C14:0)  (cytosol)
   Genes: SFxv_4254

134. Lysophospholipase L2 (2-acylglycerophosphotidate, n-C14:1), EC 3.1.1.5
   2-tetradec-7-enoyl-sn-glycerol 3-phosphate + H2O => 2 H+ + Glycerol 3-phosphate + tetradecenoate (n-C14:1)  (cytosol)
   Genes: SFxv_4254

135. Lysophospholipase L2 (2-acylglycerophosphotidate, n-C16:0), EC 3.1.1.5
   H2O + 2-hexadecanoyl-sn-glycerol 3-phosphate => 2 H+ + Glycerol 3-phosphate + Hexadecanoate (n-C16:0)  (cytosol)
   Genes: SFxv_4254

136. Lysophospholipase L2 (2-acylglycerophosphotidate, n-C16:1)
   2-hexadec-9-enoyl-sn-glycerol 3-phosphate + H2O => 2 H+ + Hexadecenoate (n-C16:1) + Glycerol 3-phosphate  (cytosol)
   Genes: SFxv_4254

137. Lysophospholipase L2 (2-acylglycerophosphotidate, n-C18:0), EC 3.1.1.5
   2-octadecanoyl-sn-glycerol 3-phosphate + H2O => 2 H+ + Glycerol 3-phosphate + octadecanoate (n-C18:0)  (cytosol)
   Genes: SFxv_4254

138. Lysophospholipase L2 (2-acylglycerophosphotidate, n-C18:1)
   H2O + 2-octadec-11-enoyl-sn-glycerol 3-phosphate => 2 H+ + octadecenoate (n-C18:1) + Glycerol 3-phosphate  (cytosol)
   Genes: SFxv_4254

139. Lysophospholipase L2 (2-acylglycerophosphoethanolamine, n-C12:0)
   2-Acyl-sn-glycero-3-phosphoethanolamine (n-C12:0) + H2O => H+ + Dodecanoate (n-C12:0) + sn-Glycero-3-phosphoethanolamine  (cytosol)
   Genes: SFxv_4254

140. Lysophospholipase L2 (2-acylglycerophosphoethanolamine, n-C14:0)
   2-Acyl-sn-glycero-3-phosphoethanolamine (n-C14:0) + H2O => H+ + sn-Glycero-3-phosphoethanolamine + tetradecanoate (n-C14:0)  (cytosol)
   Genes: SFxv_4254

141. Lysophospholipase L2 (2-acylglycerophosphoethanolamine, n-C14:1)
   H2O + 2-Acyl-sn-glycero-3-phosphoethanolamine (n-C14:1) => H+ + sn-Glycero-3-phosphoethanolamine + tetradecenoate (n-C14:1)  (cytosol)
   Genes: SFxv_4254

142. Lysophospholipase L2 (2-acylglycerophosphoethanolamine, n-C16:0), EC 3.1.1.5
   H2O + 2-Acyl-sn-glycero-3-phosphoethanolamine (n-C16:0) => H+ + Hexadecanoate (n-C16:0) + sn-Glycero-3-phosphoethanolamine  (cytosol)
   Genes: SFxv_4254

143. Lysophospholipase L2 (2-acylglycerophosphoethanolamine, n-C16:1)
   H2O + 2-Acyl-sn-glycero-3-phosphoethanolamine (n-C16:1) => H+ + Hexadecenoate (n-C16:1) + sn-Glycero-3-phosphoethanolamine  (cytosol)
   Genes: SFxv_4254

144. Lysophospholipase L2 (2-acylglycerophosphoethanolamine, n-C18:0), EC 3.1.1.5
   H2O + 2-Acyl-sn-glycero-3-phosphoethanolamine (n-C18:0) => H+ + octadecanoate (n-C18:0) + sn-Glycero-3-phosphoethanolamine  (cytosol)
   Genes: SFxv_4254

145. Lysophospholipase L2 (2-acylglycerophosphoethanolamine, n-C18:1)
   H2O + 2-Acyl-sn-glycero-3-phosphoethanolamine (n-C18:1) => H+ + octadecenoate (n-C18:1) + sn-Glycero-3-phosphoethanolamine  (cytosol)
   Genes: SFxv_4254

146. Lysophospholipase L2 (2-acylglycerophosphoglycerol, n-C12:0)
   2-Acyl-sn-glycero-3-phosphoglycerol (n-C12:0) + H2O => Dodecanoate (n-C12:0) + H+ + Glycerophosphoglycerol  (cytosol)
   Genes: SFxv_4254

147. Lysophospholipase L2 (2-acylglycerophosphoglycerol, n-C14:0)
   2-Acyl-sn-glycero-3-phosphoglycerol (n-C14:0) + H2O => H+ + tetradecanoate (n-C14:0) + Glycerophosphoglycerol  (cytosol)
   Genes: SFxv_4254

148. Lysophospholipase L2 (2-acylglycerophosphoglycerol, n-C14:1)
   2-Acyl-sn-glycero-3-phosphoglycerol (n-C14:1) + H2O => H+ + Glycerophosphoglycerol + tetradecenoate (n-C14:1)  (cytosol)
   Genes: SFxv_4254

149. Lysophospholipase L2 (2-acylglycerophosphoglycerol, n-C16:0)
   H2O + 2-Acyl-sn-glycero-3-phosphoglycerol (n-C16:0) => H+ + Hexadecanoate (n-C16:0) + Glycerophosphoglycerol  (cytosol)
   Genes: SFxv_4254

150. Lysophospholipase L2 (2-acylglycerophosphoglycerol, n-C16:1)
   H2O + 2-Acyl-sn-glycero-3-phosphoglycerol (n-C16:1) => H+ + Hexadecenoate (n-C16:1) + Glycerophosphoglycerol  (cytosol)
   Genes: SFxv_4254

151. Lysophospholipase L2 (2-acylglycerophosphoglycerol, n-C18:0)
   2-Acyl-sn-glycero-3-phosphoglycerol (n-C18:0) + H2O => H+ + octadecanoate (n-C18:0) + Glycerophosphoglycerol  (cytosol)
   Genes: SFxv_4254

152. Lysophospholipase L2 (2-acylglycerophosphoglycerol, n-C18:1)
   H2O + 2-Acyl-sn-glycero-3-phosphoglycerol (n-C18:1) => H+ + octadecenoate (n-C18:1) + Glycerophosphoglycerol  (cytosol)
   Genes: SFxv_4254

153. Phosphatidylglycerol phosphate phosphatase (periplasm, n-C14:0), EC 3.1.3.27
   H2O + Phosphatidylglycerophosphate (didodecanoyl, n-C12:0) => Phosphatidylglycerol (didodecanoyl, n-C12:0) + Phosphate  (periplasm)
   Genes: SFxv_0395 or SFxv_1453

154. Cardiolipin synthase (periplasmic, n-C12:0)
   2 Phosphatidylglycerol (didodecanoyl, n-C12:0) <=> cardiolipin (tetradodecanoyl, n-C12:0) + Glycerol  (periplasm)
   Genes: SFxv_0805 or SFxv_1423

155. Cardiolipin hydrolase (periplasm, n-C12:0)
   cardiolipin (tetradodecanoyl, n-C12:0) + H2O => Phosphatidylglycerol (didodecanoyl, n-C12:0) + H+ + 1,2-didodecanoyl-sn-glycerol 3-phosphate  (periplasm)

156. Phosphatidate phosphatase (periplasmic, n-C12:0)
   1,2-didodecanoyl-sn-glycerol 3-phosphate + H2O => 1,2-Diacyl-sn-glycerol (didodecanoyl, n-C12:0) + Phosphate  (periplasm)
   Genes: SFxv_1453

157. Phospholipase A1 (phosphatidate, n-C12:0) (periplasm), EC 3.1.1.32
   1,2-didodecanoyl-sn-glycerol 3-phosphate + H2O => Dodecanoate (n-C12:0) + 2-dodecanoyl-sn-glycerol 3-phosphate  (periplasm)
   Genes: SFxv_4250

158. Phospholipase A2 (phosphatidate, n-C12:0) (periplasm), EC 3.1.1.4
   1,2-didodecanoyl-sn-glycerol 3-phosphate + H2O => H+ + 1-dodecanoyl-sn-glycerol 3-phosphate + Dodecanoate (n-C12:0)  (periplasm)
   Genes: SFxv_4250

159. Lysophospholipase L1 (2-acylglycerophosphotidate, n-C12:0) (periplasm), EC 3.1.1.5
   1-dodecanoyl-sn-glycerol 3-phosphate + H2O => Glycerol 3-phosphate + H+ + Dodecanoate (n-C12:0)  (periplasm)
   Genes: SFxv_0485

160. Phospholipase A1 (phosphatidylglycerol, n-C12:0) (periplasm)
   Phosphatidylglycerol (didodecanoyl, n-C12:0) + H2O => H+ + 2-Acyl-sn-glycero-3-phosphoglycerol (n-C12:0) + Dodecanoate (n-C12:0)  (periplasm)
   Genes: SFxv_4250

161. Phospholipase A2 (phosphatidylglycerol, n-C12:0) (periplasm)
   Phosphatidylglycerol (didodecanoyl, n-C12:0) + H2O => H+ + 1-Acyl-sn-glycero-3-phosphoglycerol (n-C12:0) + Dodecanoate (n-C12:0)  (periplasm)
   Genes: SFxv_4250

162. Lysophospholipase L1 (2-acylglycerophosphoglycerol, n-C12:0) (periplasm)
   1-Acyl-sn-glycero-3-phosphoglycerol (n-C12:0) + H2O => H+ + Glycerophosphoglycerol + Dodecanoate (n-C12:0)  (periplasm)
   Genes: SFxv_0485

163. Glycerophosphodiester phosphodiesterase (Glycerophosphoglycerol), EC 3.1.4.46
   H2O + Glycerophosphoglycerol => H+ + Glycerol 3-phosphate + Glycerol  (periplasm)
   Genes: SFxv_2562

164. Cardiolipin synthase (periplasmic, n-C14:0)
   2 Phosphatidylglycerol (ditetradecanoyl, n-C14:0) <=> cardiolipin (tetratetradecanoyl, n-C14:0) + Glycerol  (periplasm)
   Genes: SFxv_1423 or SFxv_0805

165. Cardiolipin hydrolase (periplasm, n-C14:0)
   cardiolipin (tetratetradecanoyl, n-C14:0) + H2O => Phosphatidylglycerol (ditetradecanoyl, n-C14:0) + H+ + 1,2-ditetradecanoyl-sn-glycerol 3-phosphate  (periplasm)

166. Phosphatidate phosphatase (periplasmic, n-C14:0)
   H2O + 1,2-ditetradecanoyl-sn-glycerol 3-phosphate => Phosphate + 1,2-Diacyl-sn-glycerol (ditetradecanoyl, n-C14:0)  (periplasm)
   Genes: SFxv_1453

167. Phospholipase A1 (phosphatidate, n-C14:0) (periplasm), EC 3.1.1.32
   1,2-ditetradecanoyl-sn-glycerol 3-phosphate + H2O => 2-tetradecanoyl-sn-glycerol 3-phosphate + tetradecanoate (n-C14:0)  (periplasm)
   Genes: SFxv_4250

168. Phospholipase A2 (phosphatidate, n-C14:0) (periplasm), EC 3.1.1.4
   1,2-ditetradecanoyl-sn-glycerol 3-phosphate + H2O => H+ + tetradecanoate (n-C14:0) + 1-tetradecanoyl-sn-glycerol 3-phosphate  (periplasm)
   Genes: SFxv_4250

169. Lysophospholipase L1 (2-acylglycerophosphotidate, n-C14:0) (periplasm), EC 3.1.1.5
   1-tetradecanoyl-sn-glycerol 3-phosphate + H2O => H+ + Glycerol 3-phosphate + tetradecanoate (n-C14:0)  (periplasm)
   Genes: SFxv_0485

170. Phospholipase A1 (phosphatidylglycerol, n-C14:0) (periplasm)
   Phosphatidylglycerol (ditetradecanoyl, n-C14:0) + H2O => 2-Acyl-sn-glycero-3-phosphoglycerol (n-C14:0) + H+ + tetradecanoate (n-C14:0)  (periplasm)
   Genes: SFxv_4250

171. Phospholipase A2 (phosphatidylglycerol, n-C14:0) (periplasm)
   H2O + Phosphatidylglycerol (ditetradecanoyl, n-C14:0) => H+ + tetradecanoate (n-C14:0) + 1-Acyl-sn-glycero-3-phosphoglycerol (n-C14:0)  (periplasm)
   Genes: SFxv_4250

172. Lysophospholipase L1 (2-acylglycerophosphoglycerol, n-C14:0) (periplasm)
   1-Acyl-sn-glycero-3-phosphoglycerol (n-C14:0) + H2O => tetradecanoate (n-C14:0) + H+ + Glycerophosphoglycerol  (periplasm)
   Genes: SFxv_0485

173. Cardiolipin synthase (periplasmic, n-C14:1)
   2 Phosphatidylglycerol (ditetradec-7-enoyl, n-C14:1) <=> cardiolipin (tetratetradec-7-enoyl, n-C14:1) + Glycerol  (periplasm)
   Genes: SFxv_0805 or SFxv_1423

174. Cardiolipin hydrolase (periplasm, n-C14:1)
   cardiolipin (tetratetradec-7-enoyl, n-C14:1) + H2O => H+ + 1,2-ditetradec-7-enoyl-sn-glycerol 3-phosphate + Phosphatidylglycerol (ditetradec-7-enoyl, n-C14:1)  (periplasm)

175. Phosphatidate phosphatase (periplasmic, n-C14:1)
   H2O + 1,2-ditetradec-7-enoyl-sn-glycerol 3-phosphate => Phosphate + 1,2-Diacyl-sn-glycerol (ditetradec-7-enoyl, n-C14:1)  (periplasm)
   Genes: SFxv_1453

176. Phospholipase A1 (phosphatidate, n-C14:1) (periplasm), EC 3.1.1.32
   1,2-ditetradec-7-enoyl-sn-glycerol 3-phosphate + H2O => tetradecenoate (n-C14:1) + 2-tetradec-7-enoyl-sn-glycerol 3-phosphate  (periplasm)
   Genes: SFxv_4250

177. Phospholipase A2 (phosphatidate, n-C14:1) (periplasm), EC 3.1.1.4
   1,2-ditetradec-7-enoyl-sn-glycerol 3-phosphate + H2O => H+ + 1-tetradec-7-enoyl-sn-glycerol 3-phosphate + tetradecenoate (n-C14:1)  (periplasm)
   Genes: SFxv_4250

178. Lysophospholipase L1 (2-acylglycerophosphotidate, n-C14:1) (periplasm), EC 3.1.1.5
   1-tetradec-7-enoyl-sn-glycerol 3-phosphate + H2O => H+ + Glycerol 3-phosphate + tetradecenoate (n-C14:1)  (periplasm)
   Genes: SFxv_0485

179. Phospholipase A1 (phosphatidylglycerol, n-C14:1) (periplasm)
   Phosphatidylglycerol (ditetradec-7-enoyl, n-C14:1) + H2O => 2-Acyl-sn-glycero-3-phosphoglycerol (n-C14:1) + H+ + tetradecenoate (n-C14:1)  (periplasm)
   Genes: SFxv_4250

180. Phospholipase A2 (phosphatidylglycerol, n-C14:1) (periplasm)
   Phosphatidylglycerol (ditetradec-7-enoyl, n-C14:1) + H2O => H+ + 1-Acyl-sn-glycero-3-phosphoglycerol (n-C14:1) + tetradecenoate (n-C14:1)  (periplasm)
   Genes: SFxv_4250

181. Lysophospholipase L1 (2-acylglycerophosphoglycerol, n-C14:1) (periplasm)
   1-Acyl-sn-glycero-3-phosphoglycerol (n-C14:1) + H2O => H+ + tetradecenoate (n-C14:1) + Glycerophosphoglycerol  (periplasm)
   Genes: SFxv_0485

182. Cardiolipin synthase (periplasmic, n-C16:0)
   2 Phosphatidylglycerol (dihexadecanoyl, n-C16:0) <=> cardiolipin (tetrahexadecanoyl, n-C16:0) + Glycerol  (periplasm)
   Genes: SFxv_0805 or SFxv_1423

183. Cardiolipin hydrolase (periplasm, n-C16:0)
   cardiolipin (tetrahexadecanoyl, n-C16:0) + H2O => H+ + 1,2-dihexadecanoyl-sn-glycerol 3-phosphate + Phosphatidylglycerol (dihexadecanoyl, n-C16:0)  (periplasm)

184. Phosphatidate phosphatase (periplasmic, n-C16:0), EC 3.1.3.4
   1,2-dihexadecanoyl-sn-glycerol 3-phosphate + H2O => Phosphate + 1,2-Diacyl-sn-glycerol (dihexadecanoyl, n-C16:0)  (periplasm)
   Genes: SFxv_1453

185. Phospholipase A1 (phosphatidate, n-C16:0) (periplasm), EC 3.1.1.32
   H2O + 1,2-dihexadecanoyl-sn-glycerol 3-phosphate => 2-hexadecanoyl-sn-glycerol 3-phosphate + Hexadecanoate (n-C16:0)  (periplasm)
   Genes: SFxv_4250

186. Phospholipase A2 (phosphatidate, n-C16:0) (periplasm), EC 3.1.1.4
   1,2-dihexadecanoyl-sn-glycerol 3-phosphate + H2O => H+ + 1-hexadecanoyl-sn-glycerol 3-phosphate + Hexadecanoate (n-C16:0)  (periplasm)
   Genes: SFxv_4250

187. Lysophospholipase L1 (2-acylglycerophosphotidate, n-C16:0) (periplasm), EC 3.1.1.5
   1-hexadecanoyl-sn-glycerol 3-phosphate + H2O => H+ + Hexadecanoate (n-C16:0) + Glycerol 3-phosphate  (periplasm)
   Genes: SFxv_0485

188. Phospholipase A1 (phosphatidylglycerol, n-C16:0) (periplasm)
   H2O + Phosphatidylglycerol (dihexadecanoyl, n-C16:0) => H+ + Hexadecanoate (n-C16:0) + 2-Acyl-sn-glycero-3-phosphoglycerol (n-C16:0)  (periplasm)
   Genes: SFxv_4250

189. Phospholipase A2 (phosphatidylglycerol, n-C16:0) (periplasm)
   Phosphatidylglycerol (dihexadecanoyl, n-C16:0) + H2O => Hexadecanoate (n-C16:0) + 1-Acyl-sn-glycero-3-phosphoglycerol (n-C16:0) + H+  (periplasm)
   Genes: SFxv_4250

190. Lysophospholipase L1 (2-acylglycerophosphoglycerol, n-C16:0) (periplasm)
   1-Acyl-sn-glycero-3-phosphoglycerol (n-C16:0) + H2O => Hexadecanoate (n-C16:0) + H+ + Glycerophosphoglycerol  (periplasm)
   Genes: SFxv_0485

191. Cardiolipin synthase (periplasmic, n-C16:1)
   2 Phosphatidylglycerol (dihexadec-9-enoyl, n-C16:1) <=> Glycerol + cardiolipin (tetrahexadec-9-enoyl, n-C16:1)  (periplasm)
   Genes: SFxv_1423 or SFxv_0805

192. Cardiolipin hydrolase (periplasm, n-C16:1)
   cardiolipin (tetrahexadec-9-enoyl, n-C16:1) + H2O => H+ + Phosphatidylglycerol (dihexadec-9-enoyl, n-C16:1) + 1,2-dihexadec-9-enoyl-sn-glycerol 3-phosphate  (periplasm)

193. Phosphatidate phosphatase (periplasmic, n-C16:1)
   1,2-dihexadec-9-enoyl-sn-glycerol 3-phosphate + H2O => Phosphate + 1,2-Diacyl-sn-glycerol (dihexadec-9-enoyl, n-C16:1)  (periplasm)
   Genes: SFxv_1453

194. Phospholipase A1 (phosphatidate, n-C16:1) (periplasm)
   1,2-dihexadec-9-enoyl-sn-glycerol 3-phosphate + H2O => 2-hexadec-9-enoyl-sn-glycerol 3-phosphate + Hexadecenoate (n-C16:1)  (periplasm)
   Genes: SFxv_4250

195. Phospholipase A2 (phosphatidate, n-C16:1) (periplasm)
   H2O + 1,2-dihexadec-9-enoyl-sn-glycerol 3-phosphate => H+ + Hexadecenoate (n-C16:1) + 1-hexadec-9-enoyl-sn-glycerol 3-phosphate  (periplasm)
   Genes: SFxv_4250

196. Lysophospholipase L1 (2-acylglycerophosphotidate, n-C16:1) (periplasm)
   1-hexadec-9-enoyl-sn-glycerol 3-phosphate + H2O => H+ + Glycerol 3-phosphate + Hexadecenoate (n-C16:1)  (periplasm)
   Genes: SFxv_0485

197. Phospholipase A1 (phosphatidylglycerol, n-C16:1) (periplasm)
   H2O + Phosphatidylglycerol (dihexadec-9-enoyl, n-C16:1) => Hexadecenoate (n-C16:1) + H+ + 2-Acyl-sn-glycero-3-phosphoglycerol (n-C16:1)  (periplasm)
   Genes: SFxv_4250

198. Phospholipase A2 (phosphatidylglycerol, n-C16:1) (periplasm)
   H2O + Phosphatidylglycerol (dihexadec-9-enoyl, n-C16:1) => H+ + Hexadecenoate (n-C16:1) + 1-Acyl-sn-glycero-3-phosphoglycerol (n-C16:1)  (periplasm)
   Genes: SFxv_4250

199. Lysophospholipase L1 (2-acylglycerophosphoglycerol, n-C16:1) (periplasm)
   1-Acyl-sn-glycero-3-phosphoglycerol (n-C16:1) + H2O => H+ + Hexadecenoate (n-C16:1) + Glycerophosphoglycerol  (periplasm)
   Genes: SFxv_0485

200. Cardiolipin synthase (periplasmic, n-C18:0)
   2 Phosphatidylglycerol (dioctadecanoyl, n-C18:0) <=> cardiolipin (tetraoctadecanoyl, n-C18:0) + Glycerol  (periplasm)
   Genes: SFxv_0805 or SFxv_1423

201. Cardiolipin hydrolase (periplasm, n-C18:0)
   H2O + cardiolipin (tetraoctadecanoyl, n-C18:0) => H+ + Phosphatidylglycerol (dioctadecanoyl, n-C18:0) + 1,2-dioctadecanoyl-sn-glycerol 3-phosphate  (periplasm)

202. Phosphatidate phosphatase (periplasmic, n-C18:0)
   H2O + 1,2-dioctadecanoyl-sn-glycerol 3-phosphate => Phosphate + 1,2-Diacyl-sn-glycerol (dioctadecanoyl, n-C18:0)  (periplasm)
   Genes: SFxv_1453

203. Phospholipase A1 (phosphatidate, n-C18:0) (periplasm), EC 3.1.1.32
   H2O + 1,2-dioctadecanoyl-sn-glycerol 3-phosphate => 2-octadecanoyl-sn-glycerol 3-phosphate + octadecanoate (n-C18:0)  (periplasm)
   Genes: SFxv_4250

204. Phospholipase A2 (phosphatidate, n-C18:0) (periplasm), EC 3.1.1.4
   H2O + 1,2-dioctadecanoyl-sn-glycerol 3-phosphate => H+ + octadecanoate (n-C18:0) + 1-octadecanoyl-sn-glycerol 3-phosphate  (periplasm)
   Genes: SFxv_4250

205. Lysophospholipase L1 (2-acylglycerophosphotidate, n-C18:0) (periplasm), EC 3.1.1.5
   H2O + 1-octadecanoyl-sn-glycerol 3-phosphate => H+ + Glycerol 3-phosphate + octadecanoate (n-C18:0)  (periplasm)
   Genes: SFxv_0485

206. Phospholipase A1 (phosphatidylglycerol, n-C18:0) (periplasm)
   Phosphatidylglycerol (dioctadecanoyl, n-C18:0) + H2O => H+ + octadecanoate (n-C18:0) + 2-Acyl-sn-glycero-3-phosphoglycerol (n-C18:0)  (periplasm)
   Genes: SFxv_4250

207. Phospholipase A2 (phosphatidylglycerol, n-C18:0) (periplasm)
   Phosphatidylglycerol (dioctadecanoyl, n-C18:0) + H2O => H+ + 1-Acyl-sn-glycero-3-phosphoglycerol (n-C18:0) + octadecanoate (n-C18:0)  (periplasm)
   Genes: SFxv_4250

208. Lysophospholipase L1 (2-acylglycerophosphoglycerol, n-C18:0) (periplasm)
   1-Acyl-sn-glycero-3-phosphoglycerol (n-C18:0) + H2O => H+ + Glycerophosphoglycerol + octadecanoate (n-C18:0)  (periplasm)
   Genes: SFxv_0485

209. Cardiolipin synthase (periplasmic, n-C18:1)
   2 Phosphatidylglycerol (dioctadec-11-enoyl, n-C18:1) <=> cardiolipin (tetraoctadec-11-enoyl, n-C18:1) + Glycerol  (periplasm)
   Genes: SFxv_0805 or SFxv_1423

210. Cardiolipin hydrolase (periplasm, n-C18:1)
   H2O + cardiolipin (tetraoctadec-11-enoyl, n-C18:1) => 1,2-dioctadec-11-enoyl-sn-glycerol 3-phosphate + H+ + Phosphatidylglycerol (dioctadec-11-enoyl, n-C18:1)  (periplasm)

211. Phosphatidate phosphatase (periplasmic, n-C18:1)
   1,2-dioctadec-11-enoyl-sn-glycerol 3-phosphate + H2O => 1,2-Diacyl-sn-glycerol (dioctadec-11-enoyl, n-C18:1) + Phosphate  (periplasm)
   Genes: SFxv_1453

212. Phospholipase A1 (phosphatidate, n-C18:1) (periplasm)
   H2O + 1,2-dioctadec-11-enoyl-sn-glycerol 3-phosphate => octadecenoate (n-C18:1) + 2-octadec-11-enoyl-sn-glycerol 3-phosphate  (periplasm)
   Genes: SFxv_4250

213. Phospholipase A2 (phosphatidate, n-C18:1) (periplasm)
   1,2-dioctadec-11-enoyl-sn-glycerol 3-phosphate + H2O => H+ + octadecenoate (n-C18:1) + 1-octadec-11-enoyl-sn-glycerol 3-phosphate  (periplasm)
   Genes: SFxv_4250

214. Lysophospholipase L1 (2-acylglycerophosphotidate, n-C18:1) (periplasm)
   1-octadec-11-enoyl-sn-glycerol 3-phosphate + H2O => Glycerol 3-phosphate + H+ + octadecenoate (n-C18:1)  (periplasm)
   Genes: SFxv_0485

215. Phospholipase A1 (phosphatidylglycerol, n-C18:1) (periplasm)
   Phosphatidylglycerol (dioctadec-11-enoyl, n-C18:1) + H2O => H+ + 2-Acyl-sn-glycero-3-phosphoglycerol (n-C18:1) + octadecenoate (n-C18:1)  (periplasm)
   Genes: SFxv_4250

216. Phospholipase A2 (phosphatidylglycerol, n-C18:1) (periplasm)
   Phosphatidylglycerol (dioctadec-11-enoyl, n-C18:1) + H2O => H+ + 1-Acyl-sn-glycero-3-phosphoglycerol (n-C18:1) + octadecenoate (n-C18:1)  (periplasm)
   Genes: SFxv_4250

217. Lysophospholipase L1 (2-acylglycerophosphoglycerol, n-C18:1) (periplasm)
   1-Acyl-sn-glycero-3-phosphoglycerol (n-C18:1) + H2O => H+ + octadecenoate (n-C18:1) + Glycerophosphoglycerol  (periplasm)
   Genes: SFxv_0485

218. Phosphatidylglycerol phosphate phosphatase (periplasm, n-C14:0)
   Phosphatidylglycerophosphate (ditetradecanoyl, n-C14:0) + H2O => Phosphate + Phosphatidylglycerol (ditetradecanoyl, n-C14:0)  (periplasm)
   Genes: SFxv_0395 or SFxv_1453

219. Phosphatidylglycerol phosphate phosphatase (periplasm, n-C14:1)
   H2O + Phosphatidylglycerophosphate (ditetradec-7-enoyl, n-C14:1) => Phosphatidylglycerol (ditetradec-7-enoyl, n-C14:1) + Phosphate  (periplasm)
   Genes: SFxv_0395 or SFxv_1453

220. Phosphatidylglycerol phosphate phosphatase (periplasm, n-C16:0), EC 3.1.3.27
   H2O + Phosphatidylglycerophosphate (dihexadecanoyl, n-C16:0) => Phosphate + Phosphatidylglycerol (dihexadecanoyl, n-C16:0)  (periplasm)
   Genes: SFxv_0395 or SFxv_1453

221. Phosphatidylglycerol phosphate phosphatase (periplasm, n-C16:1), EC 3.1.3.27
   H2O + Phosphatidylglycerophosphate (dihexadec-9-enoyl, n-C16:1) => Phosphate + Phosphatidylglycerol (dihexadec-9-enoyl, n-C16:1)  (periplasm)
   Genes: SFxv_0395 or SFxv_1453

222. Phosphatidylglycerol phosphate phosphatase (periplasm, n-C18:0), EC 3.1.3.27
   H2O + Phosphatidylglycerophosphate (dioctadecanoyl, n-C18:0) => Phosphate + Phosphatidylglycerol (dioctadecanoyl, n-C18:0)  (periplasm)
   Genes: SFxv_0395 or SFxv_1453

223. Phosphatidylglycerol phosphate phosphatase (periplasm, n-C18:1), EC 3.1.3.27
   Phosphatidylglycerophosphate (dioctadec-11-enoyl, n-C18:1) + H2O => Phosphate + Phosphatidylglycerol (dioctadec-11-enoyl, n-C18:1)  (periplasm)
   Genes: SFxv_0395 or SFxv_1453

224. Phospholipase A1 (phosphatidylethanolamine, n-C12:0) (periplasm)
   phosphatidylethanolamine (didodecanoyl, n-C12:0) + H2O => H+ + 2-Acyl-sn-glycero-3-phosphoethanolamine (n-C12:0) + Dodecanoate (n-C12:0)  (periplasm)
   Genes: SFxv_4250

225. Phospholipase A1 (phosphatidylethanolamine, n-C14:0) (periplasm)
   H2O + phosphatidylethanolamine (ditetradecanoyl, n-C14:0) => H+ + 2-Acyl-sn-glycero-3-phosphoethanolamine (n-C14:0) + tetradecanoate (n-C14:0)  (periplasm)
   Genes: SFxv_4250

226. Phospholipase A1 (phosphatidylethanolamine, n-C14:1) (periplasm)
   phosphatidylethanolamine (ditetradec-7-enoyl, n-C14:1) + H2O => H+ + 2-Acyl-sn-glycero-3-phosphoethanolamine (n-C14:1) + tetradecenoate (n-C14:1)  (periplasm)
   Genes: SFxv_4250

227. Phospholipase A1 (phosphatidylethanolamine, n-C16:0) (periplasm), EC 3.1.1.32
   phosphatidylethanolamine (dihexadecanoyl, n-C16:0) + H2O => H+ + Hexadecanoate (n-C16:0) + 2-Acyl-sn-glycero-3-phosphoethanolamine (n-C16:0)  (periplasm)
   Genes: SFxv_4250

228. Phospholipase A1 (phosphatidylethanolamine, n-C16:1) (periplasm)
   H2O + phosphatidylethanolamine (dihexadec-9enoyl, n-C16:1) => Hexadecenoate (n-C16:1) + H+ + 2-Acyl-sn-glycero-3-phosphoethanolamine (n-C16:1)  (periplasm)
   Genes: SFxv_4250

229. Phospholipase A1 (phosphatidylethanolamine, n-C18:0) (periplasm), EC 3.1.1.32
   H2O + phosphatidylethanolamine (dioctadecanoyl, n-C18:0) => H+ + 2-Acyl-sn-glycero-3-phosphoethanolamine (n-C18:0) + octadecanoate (n-C18:0)  (periplasm)
   Genes: SFxv_4250

230. Phospholipase A1 (phosphatidylethanolamine, n-C18:1) (periplasm)
   phosphatidylethanolamine (dioctadec-11-enoyl, n-C18:1) + H2O => H+ + octadecenoate (n-C18:1) + 2-Acyl-sn-glycero-3-phosphoethanolamine (n-C18:1)  (periplasm)
   Genes: SFxv_4250

231. Phospholipase A2 (phosphatidylethanolamine, n-C12:0) (periplasm)
   phosphatidylethanolamine (didodecanoyl, n-C12:0) + H2O => 1-Acyl-sn-glycero-3-phosphoethanolamine (n-C12:0) + H+ + Dodecanoate (n-C12:0)  (periplasm)
   Genes: SFxv_4250

232. Lysophospholipase L1 (2-acylglycerophosphoethanolamine, n-C12:0) (periplasm)
   1-Acyl-sn-glycero-3-phosphoethanolamine (n-C12:0) + H2O => H+ + Dodecanoate (n-C12:0) + sn-Glycero-3-phosphoethanolamine  (periplasm)
   Genes: SFxv_0485

233. Glycerophosphodiester phosphodiesterase (Glycerophosphoethanolamine), EC 3.1.4.2, 3.1.4.46
   H2O + sn-Glycero-3-phosphoethanolamine => H+ + Glycerol 3-phosphate + Ethanolamine  (periplasm)
   Genes: SFxv_2562

234. Phospholipase A2 (phosphatidylethanolamine, n-C14:0) (periplasm)
   H2O + phosphatidylethanolamine (ditetradecanoyl, n-C14:0) => H+ + tetradecanoate (n-C14:0) + 1-Acyl-sn-glycero-3-phosphoethanolamine (n-C14:0)  (periplasm)
   Genes: SFxv_4250

235. Lysophospholipase L1 (2-acylglycerophosphoethanolamine, n-C14:0) (periplasm)
   1-Acyl-sn-glycero-3-phosphoethanolamine (n-C14:0) + H2O => H+ + tetradecanoate (n-C14:0) + sn-Glycero-3-phosphoethanolamine  (periplasm)
   Genes: SFxv_0485

236. Phospholipase A2 (phosphatidylethanolamine, n-C14:1) (periplasm)
   phosphatidylethanolamine (ditetradec-7-enoyl, n-C14:1) + H2O => H+ + tetradecenoate (n-C14:1) + 1-Acyl-sn-glycero-3-phosphoethanolamine (n-C14:1)  (periplasm)
   Genes: SFxv_4250

237. Lysophospholipase L1 (2-acylglycerophosphoethanolamine, n-C14:1) (periplasm)
   1-Acyl-sn-glycero-3-phosphoethanolamine (n-C14:1) + H2O => sn-Glycero-3-phosphoethanolamine + tetradecenoate (n-C14:1) + H+  (periplasm)
   Genes: SFxv_0485

238. Phospholipase A2 (phosphatidylethanolamine, n-C16:0) (periplasm)
   H2O + phosphatidylethanolamine (dihexadecanoyl, n-C16:0) => Hexadecanoate (n-C16:0) + H+ + 1-Acyl-sn-glycero-3-phosphoethanolamine (n-C16:0)  (periplasm)
   Genes: SFxv_4250

239. Lysophospholipase L1 (2-acylglycerophosphoethanolamine, n-C16:0) (periplasm)
   1-Acyl-sn-glycero-3-phosphoethanolamine (n-C16:0) + H2O => H+ + Hexadecanoate (n-C16:0) + sn-Glycero-3-phosphoethanolamine  (periplasm)
   Genes: SFxv_0485

240. Phospholipase A2 (phosphatidylethanolamine, n-C16:1) (periplasm)
   H2O + phosphatidylethanolamine (dihexadec-9enoyl, n-C16:1) => H+ + Hexadecenoate (n-C16:1) + 1-Acyl-sn-glycero-3-phosphoethanolamine (n-C16:1)  (periplasm)
   Genes: SFxv_4250

241. Lysophospholipase L1 (2-acylglycerophosphoethanolamine, n-C16:1) (periplasm)
   1-Acyl-sn-glycero-3-phosphoethanolamine (n-C16:1) + H2O => H+ + Hexadecenoate (n-C16:1) + sn-Glycero-3-phosphoethanolamine  (periplasm)
   Genes: SFxv_0485

242. Phospholipase A2 (phosphatidylethanolamine, n-C18:0) (periplasm)
   phosphatidylethanolamine (dioctadecanoyl, n-C18:0) + H2O => H+ + 1-Acyl-sn-glycero-3-phosphoethanolamine (n-C18:0) + octadecanoate (n-C18:0)  (periplasm)
   Genes: SFxv_4250

243. Lysophospholipase L1 (2-acylglycerophosphoethanolamine, n-C18:0) (periplasm)
   1-Acyl-sn-glycero-3-phosphoethanolamine (n-C18:0) + H2O => H+ + octadecanoate (n-C18:0) + sn-Glycero-3-phosphoethanolamine  (periplasm)
   Genes: SFxv_0485

244. Phospholipase A2 (phosphatidylethanolamine, n-C18:1) (periplasm)
   phosphatidylethanolamine (dioctadec-11-enoyl, n-C18:1) + H2O => H+ + octadecenoate (n-C18:1) + 1-Acyl-sn-glycero-3-phosphoethanolamine (n-C18:1)  (periplasm)
   Genes: SFxv_4250

245. Lysophospholipase L1 (2-acylglycerophosphoethanolamine, n-C18:1) (periplasm)
   1-Acyl-sn-glycero-3-phosphoethanolamine (n-C18:1) + H2O => H+ + octadecenoate (n-C18:1) + sn-Glycero-3-phosphoethanolamine  (periplasm)
   Genes: SFxv_0485